Streptomycin biosynthesis in Corynebacterium ureicelerivorans
Subsystem of 401472.3 (emmamglass/ProbioticsAndWomensHealth), a genome-scale metabolic model of Corynebacterium ureicelerivorans. It holds 5 reactions and 10 genes.
The model file names no subsystems; reactions are grouped by the subsystem or pathway that their identifiers have in BiGG, VMH, KEGG or MetaCyc, so a group may be only a fragment of its pathway.
Gene identifiers with a prefix, such as cuv:CUREI_00875, appear to be sequence matches in KEGG and can belong to other species.

1. Dttp:Alpha-D-Glucose-1-Phosphate Thymidylyltransferase (rxn33715_c), EC 2.7.7.24
   Glucose-1-phosphate + TTP ⇌ dTDPglucose + PPi  (cytosol)
   Genes: cuv:CUREI_00875 or xyl:ET495_09035

2. Dtdp-Glucose 4,6-Dehydratase (rxn33182_c), EC 4.2.1.46
   dTDPglucose → dTDP-4-oxo-6-deoxy-D-glucose + H2O  (cytosol)
   Genes: hma:rrnAC2178 or cuv:CUREI_00890

3. Hexokinase (rxn34232_c), EC 2.7.1.1, 2.7.1.2
   D-Glucose + ATP ⇌ D-glucose-6-phosphate + ADP + H+  (cytosol)
   Genes: age:AA314_09172 or cuv:CUREI_08010

4. Myo-Inositol-1(Or 4)-Monophosphatase (rxn28001_c), EC 3.1.3.25
   Inositol 3-phosphate + H2O → Phosphate + L-Inositol  (cytosol)
   Genes: agg:C1N71_13580 or cuv:CUREI_07710 or aru:ASPU41_09570

5. Dtdp-4-Dehydrorhamnose Reductase (rxn32259_c), EC 1.1.1.133
   dTDP-4-oxo-L-rhamnose + NADPH + H+ ⇌ dTDP-rhamnose + NADP  (cytosol)
   Genes: aos:AXE84_07825